Fatty acid elongation in Yersinia kristensenii
Subsystem of 28152.31 (emmamglass/ProbioticsAndWomensHealth), a genome-scale metabolic model of Yersinia kristensenii. It holds 18 reactions and 6 genes.
The model file names no subsystems; reactions are grouped by the subsystem or pathway that their identifiers have in BiGG, VMH, KEGG or MetaCyc, so a group may be only a fragment of its pathway.
Identifiers like dex:HWD60_13890 are KEGG genes, often of other species, which seem to stand in for this genome's matching genes.

1. Enoyl-Coa Hydratase (C10:0), EC 4.2.1.17, 4.2.1.74
   (S)-Hydroxydecanoyl-CoA <-> H2O + (2E)-Decenoyl-CoA  (cytosol)
   Genes: dex:HWD60_13890 or nde:NIDE3102 or yfr:AW19_1926 or yfr:AW19_2936

2. (3S)-3-Hydroxyacyl-CoA hydro-lyase, EC 4.2.1.-, 4.2.1.134, 4.2.1.17
   (S)-3-Hydroxyacyl-CoA <-> trans-2-Enoyl-CoA + H2O  (cytosol)
   Genes: dex:HWD60_13890

3. 3-ketoacyl-CoA thiolase, EC 2.3.1.16
   3-Oxododecanoyl-CoA + CoA <-> Acetyl-CoA + Decanoyl-CoA  (cytosol)
   Genes: yfr:AW19_2937 or yfr:AW19_1927

4. Acetyl-Coa C-Acyltransferase, Putative / 3-Ketoacyl-Coa Thiolase, Putative, EC 2.3.1.16, 2.3.1.9
   Acetyl-CoA + Butyryl-CoA <-> 3-Oxohexanoyl-CoA + CoA  (cytosol)
   Genes: yfr:AW19_2937 or yfr:AW19_1927

5. 3-Hydroxyacyl-Coa Dehydrogenase (C6:0), EC 1.1.1.211, 1.1.1.35
   NADH + H+ + 3-Oxohexanoyl-CoA <-> NAD + (S)-Hydroxyhexanoyl-CoA  (cytosol)
   Genes: yfr:AW19_1926 or yfr:AW19_2936

6. Enoyl-Coa Hydratase (C6:0), EC 4.2.1.-, 4.2.1.17, 4.2.1.74
   (S)-Hydroxyhexanoyl-CoA <-> H2O + (2E)-Hexenoyl-CoA  (cytosol)
   Genes: dex:HWD60_13890 or yfr:AW19_1926 or yfr:AW19_2936

7. 3-ketoacyl-CoA thiolase, EC 2.3.1.155, 2.3.1.16
   3-Oxopalmitoyl-CoA + CoA <-> Acetyl-CoA + Myristoyl-CoA  (cytosol)
   Genes: yfr:AW19_2937 or yfr:AW19_1927

8. Acetyl-Coa C-Acyltransferase, Putative / 3-Ketoacyl-Coa Thiolase, Putative, EC 2.3.1.16
   Acetyl-CoA + Hexanoyl-CoA <-> 3-Oxooctanoyl-CoA + CoA  (cytosol)
   Genes: yfr:AW19_2937 or yfr:AW19_1927

9. 3-Hydroxyacyl-Coa Dehydrogenase (C8:0), EC 1.1.1.211, 1.1.1.35
   NADH + H+ + 3-Oxooctanoyl-CoA <-> NAD + (S)-Hydroxyoctanoyl-CoA  (cytosol)
   Genes: yfr:AW19_1926 or yfr:AW19_2936

10. Enoyl-Coa Hydratase (C8:0), EC 4.2.1.17, 4.2.1.74
   (S)-Hydroxyoctanoyl-CoA <-> H2O + (2E)-Octenoyl-CoA  (cytosol)
   Genes: dex:HWD60_13890 or nde:NIDE3102 or yfr:AW19_1926 or yfr:AW19_2936

11. 3-ketoacyl-CoA thiolase, EC 2.3.1.16
   3-Oxotetradecanoyl-CoA + CoA <-> Acetyl-CoA + Lauroyl-CoA  (cytosol)
   Genes: yfr:AW19_2937 or yfr:AW19_1927

12. 3-ketoacyl-CoA thiolase, EC 2.3.1.16
   3-Oxodecanoyl-CoA + CoA <-> Acetyl-CoA + Octanoyl-CoA  (cytosol)
   Genes: yfr:AW19_2937 or yfr:AW19_1927

13. 3-Hydroxyacyl-Coa Dehydrogenase (C12:0), EC 1.1.1.211, 1.1.1.35
   NADH + H+ + 3-Oxododecanoyl-CoA <-> NAD + (S)-3-Hydroxydodecanoyl-CoA  (cytosol)
   Genes: yfr:AW19_1926 or yfr:AW19_2936

14. Enoyl-Coa Hydratase (C12:0), EC 4.2.1.17, 4.2.1.74
   (S)-3-Hydroxydodecanoyl-CoA <-> H2O + (2E)-Dodecenoyl-CoA  (cytosol)
   Genes: dex:HWD60_13890 or nde:NIDE3102 or yfr:AW19_1926 or yfr:AW19_2936

15. 3-Hydroxyacyl-Coa Dehydrogenase (C14:0), EC 1.1.1.211, 1.1.1.35
   NADH + H+ + 3-Oxotetradecanoyl-CoA <-> NAD + (S)-3-Hydroxytetradecanoyl-CoA  (cytosol)
   Genes: yfr:AW19_1926 or yfr:AW19_2936

16. Enoyl-Coa Hydratase (C14:0), EC 4.2.1.17, 4.2.1.74
   (S)-3-Hydroxytetradecanoyl-CoA <-> H2O + (2E)-Tetradecenoyl-CoA  (cytosol)
   Genes: dex:HWD60_13890 or nde:NIDE3102 or yfr:AW19_1926 or yfr:AW19_2936

17. 3-Hydroxyacyl-Coa Dehydrogenase (C16:0), EC 1.1.1.211, 1.1.1.35
   NADH + H+ + 3-Oxopalmitoyl-CoA <-> NAD + (S)-3-Hydroxyhexadecanoyl-CoA  (cytosol)
   Genes: yfr:AW19_1926 or yfr:AW19_2936

18. Enoyl-Coa Hydratase (C16:0), EC 4.2.1.17, 4.2.1.74
   (S)-3-Hydroxyhexadecanoyl-CoA <-> H2O + (2E)-Hexadecenoyl-CoA  (cytosol)
   Genes: dex:HWD60_13890 or nde:NIDE3102 or yfr:AW19_1926 or yfr:AW19_2936

Genes: dex:HWD60_13890, nde:NIDE3102, yfr:AW19_1926, yfr:AW19_2936, yfr:AW19_2937, yfr:AW19_1927